AGORA2 Streptococcus agalactiae LMG 15090: Fatty acid oxidation
Organism: Streptococcus agalactiae LMG 15090
11 reactions and 11 genes.

1. acetyl-CoA C-acyltransferase (butanoyl-CoA) (r), EC 2.3.1.16
   Acetyl-CoA + Butanoyl-CoA <-> 3-Oxohexanoyl-CoA + Coenzyme A  (cytosol)
   Genes: SAG0086_RS120035 or (SAG0086_RS120035 or WP_000796097.1)
   MetaNetX MNXR343

2. acetyl-CoA C-acyltransferase (hexanoyl-CoA) (r), EC 2.3.1.16
   Acetyl-CoA + Hexanoyl-CoA (n-C6:0CoA) <-> 3-Oxooctanoyl-CoA + Coenzyme A  (cytosol)
   Genes: SAG0086_RS120035
   MetaNetX MNXR344

3. acetyl-CoA C-acyltransferase (octanoyl-CoA) (r), EC 2.3.1.16
   Acetyl-CoA + Octanoyl-CoA (n-C8:0CoA) <-> 3-Oxodecanoyl-CoA + Coenzyme A  (cytosol)
   Genes: SAG0086_RS120035
   MetaNetX MNXR345

4. acetyl-CoA C-acyltransferase (decanoyl-CoA) (r), EC 2.3.1.16
   Acetyl-CoA + Decanoyl-CoA (n-C10:0CoA) <-> 3-Oxododecanoyl-CoA + Coenzyme A  (cytosol)
   Genes: SAG0086_RS120035
   MetaNetX MNXR346

5. acetyl-CoA C-acyltransferase (dodecanoyl-CoA) (r), EC 2.3.1.16
   Acetyl-CoA + Dodecanoyl-CoA (n-C12:0CoA) <-> 3-Oxotetradecanoyl-CoA + Coenzyme A  (cytosol)
   Genes: SAG0086_RS120035
   MetaNetX MNXR347

6. acetyl-CoA C-acyltransferase (tetradecanoyl-CoA) (r), EC 2.3.1.16
   Acetyl-CoA + Tetradecanoyl-CoA (n-C14:0CoA) <-> 3-oxopalmitoyl-CoA(4-) + Coenzyme A  (cytosol)
   Genes: SAG0086_RS120035
   MetaNetX MNXR348

7. Acetyl Coenzyme A Acp Transacylase, EC 2.3.1.38
   acyl carrier protein + Acetyl-CoA <-> Acetyl-ACP + Coenzyme A  (cytosol)
   Genes: SAG0086_RS118015 and (SAG0086_RS120665 or SAG0086_RS118040)
   MetaNetX MNXR35617

8. (3S)-3-Hydroxyacyl-CoA:NAD+ oxidoreductase
   (S)-3-Hydroxyacyl-CoA + Nicotinamide adenine dinucleotide <-> 3-Oxoacyl-CoA + proton + Nicotinamide adenine dinucleotide - reduced  (cytosol)
   Genes: SAG0086_RS118385

9. (S)-3-Hydroxybutanoyl-CoA:NADP+ oxidoreductase
   3-Hydroxybutanoyl-CoA + Nicotinamide adenine dinucleotide phosphate <-> Acetoacetyl-CoA + 2 proton + Nicotinamide adenine dinucleotide phosphate - reduced  (cytosol)
   Genes: SAG0086_RS118385 or WP_000153116.1

10. Malonyl Coenzyme A-Acp Transacylase, EC 2.3.1.85
   acyl carrier protein + Malonyl-CoA <-> Coenzyme A + Malonyl-[acyl-carrier protein]  (cytosol)
   Genes: WP_001044781.1 or SAG0086_RS118030
   MetaNetX MNXR35619

11. Palmitoyl-CoA:retinol O-acyltransferase
   O2 + Palmitoyl-CoA (n-C16:0CoA) + All-trans-Retinol -> Retinyl Palmitate + Coenzyme A + Water  (cytosol)
   Genes: WP_032455489.1 or SAG0086_RS111330

Genes: SAG0086_RS120035, WP_000796097.1, SAG0086_RS118015, SAG0086_RS120665, SAG0086_RS118040, SAG0086_RS118385, WP_000153116.1, WP_001044781.1, SAG0086_RS118030, WP_032455489.1, SAG0086_RS111330